Organism: Homo sapiens
Category: Metabolic

## Summary
A triglyceride (TG, triacylglycerol, TAG, or triacylglyceride) is an ester derived from glycerol and three fatty acids. Triglycerides are the main constituents of body fat in humans and other animals, as well as vegetable fat. They are also present in the blood to enable the bidirectional transference of adipose fat and blood glucose from the liver, and are a major component of human skin oils. (Wikipedia) De novo biosynthesis of triglycerides is also known as the phosphatidic acid pathway, and it is mainly associated with the liver and adipose tissue. All membrane-localized enzymes are coloured dark green in the image. First, dihydroxyacetone phosphate (or glycerone phosphate) from glycolysis is used by the cytosolic enzyme glycerol-3-phosphate dehydrogenase [NAD(+)] to synthesize sn-glycerol 3-phosphate. Second, the mitochondrial outer membrane enzyme glycerol-3-phosphate acyltransferase esterifies an acyl-group to the sn-1 position of sn-glycerol 3-phosphate to form 1-acyl-sn-glycerol 3-phosphate (lysophosphatidic acid or LPA). The next three steps are localized to the endoplasmic reticulum membrane. The enzyme 1-acyl-sn-glycerol-3-phosphate acyltransferase converts LPA into phosphatidic acid (1,2-diacyl-sn-glycerol 3-phosphate) by esterifying an acyl-group to the sn-2 position of the glycerol backbone. Next, magnesium-dependent phosphatidate phosphatase catalyzes the conversion of phosphatidic acid into diacylglycerol. Last, the enzyme diacylglycerol O-acyltransferase synthesizes triacylglycerol from diacylglycerol and a fatty acyl-CoA.

## Reactions and transport
1. NADH + Dihydroxyacetone phosphate + Hydrogen Ion => NAD + Glycerol 3-phosphate; catalysed by Glycerol-3-phosphate dehydrogenase [NAD(+)], cytoplasmic (GPD1)
2. Tetracosanoyl-CoA + Glycerol 3-phosphate => Coenzyme A + LPA(24:0/0:0); catalysed by Glycerol-3-phosphate acyltransferase 1, mitochondrial (GPAM)
3. Palmityl-CoA + LPA(24:0/0:0) => Coenzyme A + PA(24:0/16:0); catalysed by 1-acyl-sn-glycerol-3-phosphate acyltransferase alpha (AGPAT1)
4. Water + PA(24:0/16:0) => Phosphate + DG(24:0/16:0/0:0); catalysed by Phosphatidate phosphatase LPIN1 (LPIN1)
5. DG(24:0/16:0/0:0) + Erucoyl-CoA => Coenzyme A + TG(24:0/16:0/22:1(13Z)); catalysed by Diacylglycerol O-acyltransferase 1 (DGAT1)

## Linked pathways
Glycolysis via Dihydroxyacetone phosphate

## Proteins
Glycerol-3-phosphate acyltransferase 1, mitochondrial (GPAM, Q9HCL2); Glycerol-3-phosphate dehydrogenase [NAD(+)], cytoplasmic (GPD1, P21695); 1-acyl-sn-glycerol-3-phosphate acyltransferase alpha (AGPAT1, Q99943); Diacylglycerol O-acyltransferase 1 (DGAT1, O75907); Phosphatidate phosphatase LPIN1 (LPIN1, Q14693)

## Metabolites
Coenzyme A; DG(24:0/16:0/0:0); Dihydroxyacetone phosphate; Erucoyl-CoA; Glycerol 3-phosphate; Hydrogen Ion; LPA(24:0/0:0); NAD; NADH; PA(24:0/16:0); Palmityl-CoA; Phosphate; TG(24:0/16:0/22:1(13Z)); Tetracosanoyl-CoA; Water

## References
PMID 18238778, PMID 21873652, PMID 16214399, PMID 8944226, PMID 24549054, PMID 7772607, PMID 14702039, PMID 17974005

Pathway: De Novo Triacylglycerol Biosynthesis TG(24:0/16:0/22:1(13Z)) (SMP0020121, PW020996)